Cardiolipin Biosynthesis CL(i-13:0/14:0/20:0/22:0) (SMP0231406, PW233149)

Organism: Homo sapiens
Category: Metabolite Pathway / Metabolic

Summary
Cardiolipin (CL) is an important component of the inner mitochondrial membrane where it constitutes about 20% of the total lipid composition. It is essential for the optimal function of numerous enzymes that are involved in mitochondrial energy metabolism (Wikipedia). Cardiolipin biosynthesis occurs mainly in the mitochondria, but there also exists an alternative synthesis route for CDP-diacylglycerol that takes place in the endoplasmic reticulum. This second route may supplement this pathway. All membrane-localized enzymes are coloured dark green in the image. First, dihydroxyacetone phosphate (or glycerone phosphate) from glycolysis is used by the cytosolic enzyme glycerol-3-phosphate dehydrogenase [NAD(+)] to synthesize sn-glycerol 3-phosphate. Second, the mitochondrial outer membrane enzyme glycerol-3-phosphate acyltransferase esterifies an acyl-group to the sn-1 position of sn-glycerol 3-phosphate to form 1-acyl-sn-glycerol 3-phosphate (lysophosphatidic acid or LPA). Third, the enzyme 1-acyl-sn-glycerol-3-phosphate acyltransferase converts LPA into phosphatidic acid (PA or 1,2-diacyl-sn-glycerol 3-phosphate) by esterifying an acyl-group to the sn-2 position of the glycerol backbone. PA is then transferred to the inner mitochondrial membrane to continue cardiolipin synthesis. Fourth, magnesium-dependent phosphatidate cytidylyltransferase catalyzes the conversion of PA into CDP-diacylglycerol. Fifth, CDP-diacylglycerol--glycerol-3-phosphate 3-phosphatidyltransferase synthesizes phosphatidylglycerophosphate (PGP). Sixth, phosphatidylglycerophosphatase and protein-tyrosine phosphatase dephosphorylates PGP to form phosphatidylglycerol (PG). Last, cardiolipin synthase catalyzes the synthesis of cardiolipin by transferring a phosphatidyl group from a second CDP-diacylglycerol to PG. It requires a divalent metal cation cofactor.

Reactions among these elements
1. Dihydroxyacetone phosphate + NADH => Glycerol 3-phosphate + NAD; enzyme: Glycerol-3-phosphate dehydrogenase [NAD(+)], cytoplasmic (GPD1)
2. Isotridecanoyl-CoA + Glycerol 3-phosphate => Coenzyme A + LysoPA(i-13:0/0:0); enzyme: Glycerol-3-phosphate acyltransferase (GPAM)

Proteins
Glycerol-3-phosphate dehydrogenase [NAD(+)], cytoplasmic (GPD1, P21695); 1-Acyl-sn-glycerol-3-phosphate acyltransferase epsilon (AGPAT5, Q9NUQ2); Phosphatidate cytidylyltransferase 2 (CDS2, O95674); CDP-diacylglycerol--glycerol-3-phosphate 3-phosphatidyltransferase, mitochondrial (PGS1, Q32NB8); Phosphatidylglycerophosphatase and protein-tyrosine phosphatase 1 (PTPMT1, Q8WUK0); Cardiolipin synthase (CRLS1, Q9UJA2); Glycerol-3-phosphate acyltransferase

Genes in the diagram
GPAM

Metabolites
CDP-DG(20:0/22:0); Coenzyme A; Cytidine monophosphate; Cytidine triphosphate; Dihydroxyacetone phosphate; Glycerol 3-phosphate; Hydrogen Ion; Isotridecanoyl-CoA; LysoPA(i-13:0/0:0); NAD; NADH; PG(16:0/16:0); Phosphate; Pyrophosphate; Tetradecanoyl-CoA ; Water

References
PMID 16678169, PMID 21173190, PMID 22409430, PMID 18238778, PMID 24549054, PMID 7772607, PMID 14702039, PMID 17974005